filtered-Reactions.tbl (DriesClose/Validation-PaRMMoSaHN): L-arginine degradation IX (arginine:pyruvate transaminase pathway)
Organism: an organism or community that the file does not name
3 reactions and 8 genes.

1. L-arginine:pyruvate aminotransferase (rxn11731_c0), EC 2.6.1.84
   Pyruvate + L-Arginine <=> L-Alanine + 2-Oxo-5-guanidinopentanoate  (cytosol)
   Genes: HFBJIN_21080 or HFBJIN_22180

2. 2-oxo-5-Guanidinopentanoate carboxy-lyase (rxn02274_c0), EC 4.1.1.75
   H+ + 2-Oxo-5-guanidinopentanoate => CO2 + 4-Guanidinobutanal  (cytosol)
   Genes: HFBJIN_01280 or HFBJIN_13655

3. 4-Guanidinobutanal:NAD+ 1-oxidoreductase (rxn02273_c0), EC 1.2.1.54
   H2O + NAD + 4-Guanidinobutanal <=> 2 H+ + NADH + 4-Guanidinobutanoate  (cytosol)
   Genes: HFBJIN_04055 or HFBJIN_11770 or HFBJIN_13430 or HFBJIN_25270